Fructose and mannose metabolism in Staphylococcus aureus subsp. aureus 11819-97
Subsystem of Path2Models BMID000000142212, a genome-scale metabolic model of Staphylococcus aureus subsp. aureus 11819-97. It holds 13 reactions and 14 genes.
The model assigns no subsystems; reactions are grouped by the KEGG pathway of their KEGG reaction, so a group may be only a fragment of its pathway. Arrows are two-way because the pipeline did not curate directions.

reaction | equation | compartment | EC | gene rule | PMID
D-fructose-1,6-bisphosphate D-glyceraldehyde-3-phosphate-lyase (glycerone-phosphate-forming) | D-fructofuranose 1,6-bisphosphate(4-) <=> D-glyceraldehyde 3-phosphate + glycerone phosphate | intracellular | 4.1.2.13 | MS7_2141 or MS7_2611 | -
D-glyceraldehyde-3-phosphate aldose-ketose-isomerase | glycerone phosphate <=> D-glyceraldehyde 3-phosphate | intracellular | 5.3.1.1 | MS7_0825 | -
D-Fructose 1-phosphate D-glyceraldehyde-3-phosphate-lyase | D-glyceraldehyde + glycerone phosphate <=> D-fructofuranose 1-phosphate(2-) | intracellular | 4.1.2.13 | MS7_2141 or MS7_2611 | -
Protein-N(pai)-phosphohistidine:sugar N(pai)-phosphotransferase | 2 H(+) + Protein histidine + D-fructofuranose 1-phosphate(2-) <=> beta-D-fructofuranose + Protein N(pi)-phospho-L-histidine | intracellular | 2.7.1.69 | MS7_0751 or MS7_2646 | -
Protein-N(pai)-phosphohistidine:sugar N(pai)-phosphotransferase | 2 H(+) + Protein histidine + D-sorbitol-6-phosphate <=> D-mannitol + Protein N(pi)-phospho-L-histidine | intracellular | 2.7.1.69 | MS7_2171 or MS7_2173 | -
ATP:D-fructose 6-phosphotransferase | H(+) + ADP + beta-D-fructofuranose 6-phosphate(2-) <=> beta-D-fructofuranose + ATP | intracellular | 2.7.1.1, 2.7.1.4 | MS7_2051 | -
ATP:D-fructose 1-phosphotransferase | H(+) + ADP + D-fructofuranose 1-phosphate(2-) <=> beta-D-fructofuranose + ATP | intracellular | 2.7.1.3 | MS7_0751 or MS7_2646 | -
ATP:D-fructose-1-phosphate 6-phosphotransferase | H(+) + D-fructofuranose 1,6-bisphosphate(4-) + ADP <=> ATP + D-fructofuranose 1-phosphate(2-) | intracellular | 2.7.1.56 | MS7_0750 | -
ATP:D-fructose-6-phosphate 1-phosphotransferase | H(+) + D-fructofuranose 1,6-bisphosphate(4-) + ADP <=> ATP + beta-D-fructofuranose 6-phosphate(2-) | intracellular | 2.7.1.11 | MS7_1705 or MS7_2521 | -
D-Fructose-1,6-bisphosphate 1-phosphohydrolase | H2O + D-fructofuranose 1,6-bisphosphate(4-) <=> beta-D-fructofuranose 6-phosphate(2-) + phosphate | intracellular | 3.1.3.11 | MS7_2521 or MS7_1705 | -
D-Mannitol-1-phosphate:NAD+ 5-oxidoreductase | H(+) + NADH(2-) + beta-D-fructofuranose 6-phosphate(2-) <=> NAD(+) + D-sorbitol-6-phosphate | intracellular | 1.1.1.140, 1.1.1.17 | MS7_2174 | -
D-mannose-6-phosphate aldose-ketose-isomerase | beta-D-fructofuranose 6-phosphate(2-) <=> D-mannopyranose 6-phosphate(2-) | intracellular | 5.3.1.8 | MS7_2161 or MS7_2647 | -
diphosphate:D-fructose-6-phosphate 1-phosphotransferase | H(+) + D-fructofuranose 1,6-bisphosphate(4-) + phosphate <=> diphosphate(3-) + beta-D-fructofuranose 6-phosphate(2-) | intracellular | 2.7.1.90 | MS7_1705 or MS7_2521 | -